AGORA2 Salmonella enterica subsp enterica serovar Paratyphi A str GZ9A00052: Drug metabolism
Organism: Salmonella enterica subsp enterica serovar Paratyphi A str GZ9A00052
12 reactions and 3 genes.

reaction | equation | compartment | EC | gene rule | PMID
Dihydrouracil Dehydrogenase (NADP) (5,6-dihydro-fluorouracil) | 5,6-Dihydro-5-fluorouracil + NADP+ <-> 5-Fluorouracil + H+ + NADPH | cytosol | - | 1072569.3.635_36.peg | -
5-aminosalicylic acid acetylation | 5-Aminosalicylic Acid (Mesalamine) + Acetyl-CoA -> N-Acetyl-5-Aminosalicylic Acid + CoA | cytosol | - | 1072569.3.1296_48.peg | -
Chloramphenicol Microbiota nitroreduction, periplasmatic | Chloramphenicol [periplasm] + H+ [cytosol] + NADPH [cytosol] <-> H2O [cytosol] + NADP+ [cytosol] + Nitrosochloramphenicol [periplasm] | several | - | - | -
Cytochrome Cbb3 oxidase (Ubiquinol), periplasmatic | 4 H+ [cytosol] + 0.5 O2 [cytosol] + Ubiquinol-8 [cytosol] -> H2O [cytosol] + 4 H+ [periplasm] + Ubiquinone-8 [cytosol] | several | - | - | -
Clonazepam Microbiota nitroreduction, periplasmatic | Clonazepam [periplasm] + 3 H+ [cytosol] + 3 NADPH [cytosol] <-> 7-Aminoclonazepam [periplasm] + 2 H2O [cytosol] + 3 NADP+ [cytosol] | several | - | - | -
Cytosine Deaminase (5-Fluorocytosine) | 5-Fluorocytosine + H2O + H+ -> 5-Fluorouracil + Ammonium | cytosol | - | 1072569.3.3339.peg | -
H+/K+ Gastric/Non-Gastric P-ATPase And ABC ATPase, periplasmatic | ATP [cytosol] + H2O [cytosol] + potassium [periplasm] -> ADP [cytosol] + H+ [periplasm] + potassium [cytosol] + phosphate [cytosol] | several | 3.6.3.10, 3.6.3.12 | - | -
5-aminosalicylic acid acetylation | Acetyl-CoA + Isoniazid <-> N-Acetylisoniazid + CoA | cytosol | - | 1072569.3.1296_48.peg | -
Nitrazepam Microbiota nitroreduction, periplasmatic | 3 H+ [periplasm] + 3 NADPH [cytosol] + Nitrazepam, Benzalin, Neozepam [periplasm] <-> 7-Amino Nitrozepam [periplasm] + 2 H2O [periplasm] + 3 NADP+ [cytosol] | several | - | - | -
Selenate reductase (2-demethylmenaquinone), periplasmatic | 2-Demethylmenaquinol 8 [cytosol] + selenate [periplasm] -> 2-Demethylmenaquinone 8 [cytosol] + H2O [periplasm] + selenite [periplasm] | several | - | - | -
Selenate reductase (Menaquinol), periplasmatic | Menaquinol 8 [cytosol] + selenate [periplasm] -> H2O [periplasm] + Menaquinone 8 [cytosol] + selenite [periplasm] | several | - | - | -
NAD(P) transhydrogenase, periplasmatic | 2 H+ [periplasm] + NADH [cytosol] + NADP+ [cytosol] -> 2 H+ [cytosol] + NAD+ [cytosol] + NADPH [cytosol] | several | 1.6.1.1 | - | -

Genes: 1072569.3.635_36.peg, 1072569.3.1296_48.peg, 1072569.3.3339.peg